De Novo Triacylglycerol Biosynthesis TG(20:0/i-15:0/a-25:0) (SMP0159895)

Organism: Bos taurus
Category: Metabolite Pathway / Metabolic
Propagated by homology from SMP0034173

Summary:
A triglyceride (TG, triacylglycerol, TAG, or triacylglyceride) is an ester derived from glycerol and three fatty acids. Triglycerides are the main constituents of body fat in humans and other animals, as well as vegetable fat. They are also present in the blood to enable the bidirectional transference of adipose fat and blood glucose from the liver, and are a major component of human skin oils. (Wikipedia) De novo biosynthesis of triglycerides is also known as the phosphatidic acid pathway, and it is mainly associated with the liver and adipose tissue. All membrane-localized enzymes are coloured dark green in the image. First, dihydroxyacetone phosphate (or glycerone phosphate) from glycolysis is used by the cytosolic enzyme glycerol-3-phosphate dehydrogenase [NAD(+)] to synthesize sn-glycerol 3-phosphate. Second, the mitochondrial outer membrane enzyme glycerol-3-phosphate acyltransferase esterifies an acyl-group to the sn-1 position of sn-glycerol 3-phosphate to form 1-acyl-sn-glycerol 3-phosphate (lysophosphatidic acid or LPA). The next three steps are localized to the endoplasmic reticulum membrane. The enzyme 1-acyl-sn-glycerol-3-phosphate acyltransferase converts LPA into phosphatidic acid (1,2-diacyl-sn-glycerol 3-phosphate) by esterifying an acyl-group to the sn-2 position of the glycerol backbone. Next, magnesium-dependent phosphatidate phosphatase catalyzes the conversion of phosphatidic acid into diacylglycerol. Last, the enzyme diacylglycerol O-acyltransferase synthesizes triacylglycerol from diacylglycerol and a fatty acyl-CoA.

Proteins:
Glycerol-3-phosphate dehydrogenase [NAD(+)], cytoplasmic (GPD1, Q5EA88)

Metabolites:
Anteisopentacosanoyl-CoA; Coenzyme A; DG(20:0/i-15:0/0:0); Dihydroxyacetone phosphate; Eicosanoyl-CoA; Glycerol 3-phosphate; Hydrogen Ion; Isopentadecanoyl-CoA; LysoPA(20:0/0:0); NAD; NADH; PA(20:0/i-15:0); Phosphate; TG(20:0/i-15:0/a-25:0); Water

Reactions among these elements:
1. Dihydroxyacetone phosphate + NADH => Glycerol 3-phosphate + NAD; catalyst: Glycerol-3-phosphate dehydrogenase [NAD(+)], cytoplasmic (GPD1)
2. Eicosanoyl-CoA + Glycerol 3-phosphate => Coenzyme A + LysoPA(20:0/0:0); catalyst: Glycerol-3-phosphate acyltransferase (GNPAT)
3. LysoPA(20:0/0:0) + Isopentadecanoyl-CoA => Coenzyme A + PA(20:0/i-15:0); catalyst: 1-Acyl-sn-glycerol-3-phosphate acyltransferase (AGPAT1)
4. PA(20:0/i-15:0) + Water => DG(20:0/i-15:0/0:0) + Phosphate; catalyst: Phosphatidate phosphatase
5. DG(20:0/i-15:0/0:0) + Anteisopentacosanoyl-CoA => TG(20:0/i-15:0/a-25:0) + Coenzyme A; catalyst: Diacylglycerol O-acyltransferase

References:
PMID 16305752, PMID 16276094, PMID 11860120, PMID 19393038, PMID 11827942, PMID 12077321